AGORA2 Escherichia coli MP021017 9: N-glycan degradation
Organism: Escherichia coli MP021017 9
7 reactions and 6 genes.

reaction | equation | compartment | EC | gene rule | PMID
ANANBGANANT: CMP-N-acetylneuraminate:alpha-N-acetylneuraminyl-2,3-beta-D-galactoside alpha-2,8-N-acetylneuraminyltransferase | CMP-N-acetyl-beta-neuraminate(2-) + alpha-N-acetylneuraminosyl-(2->3)-beta-D-galactosyl-(1->4)-beta-D-glucosylceramide(1-) <=> CMP + GD3 + H+ | cytosol | - | ECMP0210179_RS02360 | -
ANANGAANT: CMP-N-acetylneuraminate:alpha-N-acetylneuraminyl-2,3-beta-D-galactoside alpha-2,8-N-acetylneuraminyltransferase | alpha-N-Acetylneuraminyl-2,3-beta-D-galactosyl-R + CMP-N-acetyl-beta-neuraminate(2-) <=> alpha-N-Acetylneuraminyl-2,8-alpha-N-acetylneuraminyl-2,3-beta-D- galactosyl-R + CMP + H+ | cytosol | - | ECMP0210179_RS02360 | -
ANH: Acylneuraminyl hydrolase | N-acetylneuraminate + GT1b <=> GQ1 + H2O | cytosol | - | WP_001685172.1 | -
ANMNLH: Acylneuraminyl hydrolase | N-acetylneuraminate + D-galactosyl-N-acylsphingosine + H+ <=> N-Acetylneuraminyl-Galactosylceramide + H2O | cytosol | - | WP_001685172.1 | -
BGALPPH: beta-L-galactose-1-phosphate phosphohydrolase | D-galactopyranose 1-phosphate + H2O <=> L-Galactose + phosphate | cytosol | - | WP_001301338.1 | -
GAGDGGCGH: D-Galactosyl-N-acetyl-D-galactosaminyl-(N-acetylneuraminyl)-D- galactosyl-D-glucosylceramide galactohydrolase | ganglioside GM1 + H2O <=> N-Acetyl-D-galactosaminyl-1,4-beta-N-acetylneuraminyl-2,3-alpha-D- galactosyl-1,4-beta-D-glucosylceramide + D-Galactose | cytosol | - | ECMP0210179_RS01995 | -
GALGGT: UDP-alpha-D-galactose:D-galactosyl-(1->4)-beta-D-glucosyl-R 3-beta-galactosyltransferase | D-Galactosyl-1,4-beta-D-glucosyl-R + UDP-D-galactose(2-) <=> D-Galactosyl-1,3-beta-D-galactosyl-1,4-beta-D-glucosyl-R + H+ + UDP | cytosol | - | WP_000139667.1 or ECMP0210179_RS01430 | -

Genes: ECMP0210179_RS02360, WP_001685172.1, WP_001301338.1, ECMP0210179_RS01995, WP_000139667.1, ECMP0210179_RS01430